One subsystem of Skeletal Muscle ['T1(81461)'] (ACabbia/tissueModels-distance), a genome-scale metabolic model of an organism or community that the file does not name: 23 reactions and 44 genes.
The model file names no subsystems; reactions are grouped by the subsystem or pathway that their identifiers have in BiGG, VMH, KEGG or MetaCyc, so a group may be only a fragment of its pathway.

1. N-acetylglucosamine-6-phosphate deacetylase, EC 3.5.1.25
   N-acetyl-D-glucosamine 6-phosphate(2-) + H2O → acetate + D-glucosamine 6-phosphate  (cytoplasm)
   Genes: HGNC:24262

2. glucosamine-6-phosphate deaminase, EC 3.5.99.6
   D-glucosamine 6-phosphate + H2O → D-fructose 6-phosphate(2-) + ammonium  (cytoplasm)
   Genes: HGNC:21526 or HGNC:4417

3. mannose-6-phosphate isomerase, EC 5.3.1.8
   D-mannose 6-phosphate ⇌ D-fructose 6-phosphate(2-)  (cytoplasm)
   Genes: HGNC:7216

4. alcohol dehydrogenase (methanol), EC 1.1.1.244
   methanol + NAD(1-) ⇌ formaldehyde + H+ + NADH(2-)  (cytoplasm)
   Genes: HGNC:16354 or (HGNC:249 and HGNC:250) or (HGNC:249 and HGNC:251) or HGNC:249 or (HGNC:250 and HGNC:251) or HGNC:250 or HGNC:251 or HGNC:252 or HGNC:253 or HGNC:255 or HGNC:256 or HGNC:28697

5. N-acetyl-D-mannosamine kinase, EC 2.7.1.60
   aldehydo-N-acetyl-D-mannosamine + ATP(4-) → N-acetyl-D-mannosamine 6-phosphate(2-) + ADP(3-) + H+  (cytoplasm)
   Genes: HGNC:17174 or HGNC:23657

6. Deoxyribokinase, EC 2.7.1.15
   ATP(4-) + 2-deoxy-D-ribose → 2-deoxy-D-ribose 5-phosphate(2-) + ADP(3-) + H+  (cytoplasm)
   Genes: HGNC:30325

7. deoxyribose-phosphate aldolase, EC 4.1.2.4
   2-deoxy-D-ribose 5-phosphate(2-) → acetaldehyde + glyceraldehyde 3-phosphate(2-)  (cytoplasm)
   Genes: HGNC:24269

8. aldehyde dehydrogenase (acetaldehyde, NAD), EC 1.2.1.3, 1.2.1.5
   acetaldehyde + H2O + NAD(1-) → acetate + 2 H+ + NADH(2-)  (cytoplasm)
   Genes: HGNC:15472 or HGNC:402 or HGNC:403 or HGNC:405 or HGNC:407 or HGNC:409 or HGNC:410 or HGNC:411 or HGNC:412 or HGNC:877

9. aldehyde dehydrogenase (acetaldehyde, NADP), EC 1.2.1.-, 1.2.1.4, 1.2.1.5
   acetaldehyde + H2O + NADP(3-) → acetate + 2 H+ + NADPH(4-)  (cytoplasm)
   Genes: HGNC:15472 or HGNC:403 or HGNC:405 or HGNC:407 or HGNC:410 or HGNC:411 or HGNC:412

10. Hydroxypyruvate reductase (NADPH), EC 1.1.1, 1.1.1.79, 1.1.1.81
   H+ + 3-hydroxypyruvate + NADPH(4-) → D-glycerate + NADP(3-)  (cytoplasm)
   Genes: HGNC:4570

11. Propane-1,2-diol:NADP+ 1-oxidoreductase, EC 1.1.1
   H+ + (R)-lactaldehyde + NADPH(4-) → (R)-propane-1,2-diol + NADP(3-)  (cytoplasm)
   Genes: HGNC:380 or HGNC:381 or HGNC:389

12. glycerol kinase, EC 2.7.1.30
   ATP(4-) + glycerol → ADP(3-) + sn-glycerol 3-phosphate(2-) + H+  (cytoplasm)
   Genes: HGNC:4289 or HGNC:4291

13. hexokinase (D-mannose:ATP), EC 2.7.1.1, 2.7.1.7
   ATP(4-) + D-mannose → ADP(3-) + H+ + D-mannose 6-phosphate  (cytoplasm)
   Genes: HGNC:23302 or HGNC:4195 or HGNC:4922 or HGNC:4923 or HGNC:4925

14. phosphomannomutase, EC 5.4.2.8
   D-mannose 1-phosphate ⇌ D-mannose 6-phosphate  (cytoplasm)
   Genes: HGNC:8906 or HGNC:9114 or HGNC:9115

15. hexokinase (D-fructose:ATP), EC 2.7.1.1, 2.7.1.4
   ATP(4-) + D-fructose → ADP(3-) + D-fructose 6-phosphate(2-) + H+  (cytoplasm)
   Genes: HGNC:23302 or HGNC:4195 or HGNC:4922 or HGNC:4923 or HGNC:4925

16. lactaldehyde dehydrogenase, EC 1.2.1.22
   H2O + (S)-lactaldehyde + NAD(1-) → 2 H+ + (S)-lactate + NADH(2-)  (cytoplasm)
   Genes: HGNC:15472 or HGNC:402 or HGNC:403 or HGNC:405 or HGNC:409 or HGNC:410 or HGNC:411 or HGNC:412 or HGNC:877

17. phosphoglucomutase, EC 5.4.2.2, 5.4.2.5, 5.4.2.8
   alpha-D-glucose 1-phosphate(2-) ⇌ D-glucopyranose 6-phosphate(2-)  (cytoplasm)
   Genes: HGNC:8905 or HGNC:8906

18. phosphopentomutase, EC 5.4.2, 5.4.2.2, 5.4.2.7
   alpha-D-ribose 1-phosphate(2-) ⇌ alpha-D-ribofuranose 5-phosphate  (cytoplasm)
   Genes: HGNC:8905 or HGNC:8906

19. ribokinase, EC 2.7.1.15
   ATP(4-) + D-ribose → ADP(3-) + H+ + alpha-D-ribofuranose 5-phosphate  (cytoplasm)
   Genes: HGNC:30325

20. UDPglucose 4-epimerase, EC 5.1.3.2
   UDP-D-glucose(2-) ⇌ UDP-D-galactose(2-)  (cytoplasm)
   Genes: HGNC:4116

21. acetate-CoA ligase (ADP-forming), EC 6.2.1.13
   ATP(4-) + coenzyme A(4-) + propionate → ADP(3-) + phosphate + propionyl-CoA(4-)  (cytoplasm)
   Genes: HGNC:15814

22. 2-methylcitrate synthase, EC 2.3.3.5
   H2O + oxaloacetate(2-) + propionyl-CoA(4-) → 2-methylcitrate(3-) + coenzyme A(4-) + H+  (cytoplasm)

23. phenylacetate-CoA ligase, EC 6.2.1.30
   ATP(4-) + coenzyme A(4-) + phenylacetate → AMP(2-) + phenylacetyl-CoA(4-) + diphosphate(3-)  (cytoplasm)

Subsystem: Alternate Carbon Metabolism